One subsystem of AGORA2 Salmonella enterica subsp enterica serovar Enteritidis str 629163, a genome-scale metabolic model of Salmonella enterica subsp enterica serovar Enteritidis str 629163, version 2.01: 6 reactions and 16 genes.

1. GTP:alpha-D-glucose-1-phosphate guanylyltransferase
   D-Glucose 1-phosphate + GTP + H+ => GDP-glucose + Diphosphate  (cytosol)
   Genes: SEEE9163_RS42255 or WP_000011576.1

2. CDP-3,6-dideoxy-D-glucose 2-epimerase
   CDP-3,6-dideoxy-D-glucose <=> CDP-3,6-dideoxy-D-mannose  (cytosol)
   Genes: SEEE9163_RS24775 or WP_000866685.1

3. ADP:glucose-1-phosphate adenylyltransferase
   ADP + D-Glucose 1-phosphate + H+ <=> ADP alpha-D-glucoside(2-) + phosphate  (cytosol)
   Genes: WP_001092251.1

4. Glucose-1-Phosphate Thymidylyltransferase, EC 2.7.7.24
   dTTP + D-Glucose 1-phosphate + H+ => dTDP-glucose(2-) + Diphosphate  (cytosol)
   Genes: WP_000857535.1 or SEEE9163_RS28640 or WP_000676080.1 or SEEE9163_RS24790

5. DTDPglucose 4, 6-Dehydratase, EC 4.2.1.46
   dTDP-glucose(2-) => dTDP-4-dehydro-6-deoxy-alpha-D-glucose(2-) + H2O  (cytosol)
   Genes: SEEE9163_RS28650 or WP_000697848.1 or SEEE9163_RS28605 or SEEE9163_RS24785 or WP_000822143.1

6. ATP:D-ribose-5-phosphate 1-phosphotransferase
   ATP + alpha-D-Ribose 5-phosphate <=> ADP + H+ + D-Ribose 1,5-bisphosphate  (cytosol)
   Genes: SEEE9163_RS27375 or WP_000068095.1

Subsystem: Nucleotide sugar metabolism